One subsystem of EMBL GEMs Bordetella genomosp 13 AU7206, a genome-scale metabolic model of Bordetella genomosp 13 AU7206: 3 reactions and 6 genes.
The model file names no subsystems; reactions are grouped by the subsystem or pathway that their identifiers have in BiGG, VMH, KEGG or MetaCyc, so a group may be only a fragment of its pathway.

- H2 + O2 + Phenylacetyl-CoA → 1,2-Dihydroxy-1,2-dihydrophenylacetyl-CoA in the cytosol. Phenylacetyl-CoA oxygenase/reductase, encoded by WP_066126010.1 and WP_086079457.1 and WP_086079458.1 and WP_086079459.1 and WP_086081126.1.
- H+ + L-Phenylalanine → CO2 + Phenethylamine in the cytosol. L-Phenylalanine carboxy-lyase (EC 4.1.1.53), encoded by WP_086077548.1.
- H2O + O2 + Phenethylamine → Hydrogen peroxide + Ammonium + Phenylacetaldehyde in the cytosol. Phenethylamine oxidase (EC 1.4.3.6), no gene assigned.

Genes: WP_066126010.1, WP_086079457.1, WP_086079458.1, WP_086079459.1, WP_086081126.1, WP_086077548.1

Subsystem: Phenylalanine metabolism